Purine synthesis in Methanobrevibacter ruminantium M1
Subsystem of AGORA 1.03 Methanobrevibacter ruminantium M1, a genome-scale metabolic model of Methanobrevibacter ruminantium M1. It holds 10 reactions and 13 genes.

reaction | equation | compartment | EC | gene rule | PMID
adenylsuccinate lyase | N6-(1,2-Dicarboxyethyl)-AMP <=> AMP + Fumarate | cytosol | 4.3.2.2 | g.224117.CDS.573 or g.224117.CDS.573 | -
adenylosuccinate lyase | (S)-2-[5-Amino-1-(5-phospho-D-ribosyl)imidazole-4-carboxamido]succinate <=> 5-Amino-1-(5-Phospho-D-ribosyl)imidazole-4-carboxamide + Fumarate | cytosol | 4.3.2.2 | g.224117.CDS.573 or g.224117.CDS.573 | -
Glutamine Phosphoribosyldiphosphate Amidotransferase | L-glutamine + H2O + 5-Phospho-alpha-D-ribose 1-diphosphate => L-glutamate(1-) + Diphosphate + 5-Phospho-beta-D-ribosylamine | cytosol | 2.4.2.14 | g.224117.CDS.1639 or g.224117.CDS.846 | -
phosphoribosylglycinamide synthetase | ATP + Glycine + 5-Phospho-beta-D-ribosylamine => ADP + N1-(5-Phospho-D-ribosyl)glycinamide + H+ + phosphate | cytosol | - | g.224117.CDS.2031 | -
Insosine Kinase | ATP + Inosine => ADP + H+ + IMP | cytosol | 2.7.1.73 | g.224117.CDS.516 | -
IMP Cyclohydrolase | H2O + IMP <=> 5-Formamido-1-(5-phospho-D-ribosyl)imidazole-4-carboxamide | cytosol | 2.1.2.3, 3.5.4.10 | g.224117.CDS.657 or g.224117.CDS.1755 | -
Phosphoribosylformylglycinamidine Synthase | ATP + N2-Formyl-N1-(5-phospho-D-ribosyl)glycinamide + L-glutamine + H2O => ADP + 2-(Formamido)-N1-(5-phospho-D-ribosyl)acetamidine + L-glutamate(1-) + H+ + phosphate | cytosol | 6.3.5.3 | g.224117.CDS.879 and g.224117.CDS.1325 and g.224117.CDS.1684 | -
phosphoribosylaminoimidazole synthase | ATP + 2-(Formamido)-N1-(5-phospho-D-ribosyl)acetamidine => ADP + 5-amino-1-(5-phospho-D-ribosyl)imidazole + 2 H+ + phosphate | cytosol | 6.3.3.1 | g.224117.CDS.1133 or g.224117.CDS.1133 | -
Phosphoribosylaminoimidazole carboxylase | 5-amino-1-(5-phospho-D-ribosyl)imidazole + ATP + Bicarbonate => 5-amino-1-(5-phospho-D-ribosyl)imidazole-4-carboxylate + ADP + H+ + phosphate | cytosol | - | unknown gene and g.224117.CDS.2060 | -
phosphoribosylaminoimidazolesuccinocarboxamide synthase | 5-amino-1-(5-phospho-D-ribosyl)imidazole-4-carboxylate + L-aspartate(1-) + ATP => (S)-2-[5-Amino-1-(5-phospho-D-ribosyl)imidazole-4-carboxamido]succinate + ADP + H+ + phosphate | cytosol | 6.3.2.6 | g.224117.CDS.1866 or g.224117.CDS.1133 | -